Stanieria-Cyanosphaera (paromita98/RECONSTRUCTION-OF-GENOME-SCALE-METABOLIC-MODEL): aerobic respiration I (cytochrome c)
Organism: Stanieria cyanosphaera
10 reactions and 11 genes.

reaction | equation | compartment | EC | gene rule | PMID
Ferrocytochrome-c:oxygen oxidoreductase | 4 H+ + O2 + 4 Cytochrome c2+ → 2 H2O + 4 Cytochrome c3+ | cytosol | 1.9.3.1 | NC_019748_1_490969_489305 and NC_019748_1_492026_491097 | -
quinone reductase | H+ + NADH + Menaquinone 7 → NAD + mql7 | cytosol | 1.6.5.2 | - | -
NADH:ubiquinone oxidoreductase | H+ + NADH + Q → NAD + QH2 | cytosol | 1.6.5.9 | NC_019748_1_1359953_1361935 and (NC_019748_1_2113898_2115049 or NC_019748_1_3245483_3243987 or NC_019748_1_378154_379506 or NC_019748_1_3796921_3798063 or NC_019748_1_4740778_4739333) and NC_019748_1_965586_964648 | -
fumarate reductase | Fumarate + Menaquinol 8 → Succinate + Menaquinone 8 | cytosol | 1.3.5.1 | NC_019748_1_1570805_1570092 and NC_019748_1_2134632_2136218 | -
fumarate reductase complex (i.e. FRD, involved in anaerobic respiration, repressed in aerobic respiration) | Succinate + Ubiquinone-8 → Fumarate + Ubiquinol-8 | cytosol | 1.3.5.1 | NC_019748_1_2134632_2136218 | -
fumarate reductase | Fumarate + 2-Demethylmenaquinol 8 → Succinate + 2-Demethylmenaquinone 8 | cytosol | 1.3.5.1 | NC_019748_1_1570805_1570092 and NC_019748_1_2134632_2136218 | -
Succinic dehydrogenase | Succinate + Ubiquinone-6 → Fumarate + Ubiquinol-6 | cytosol | 1.3.5.1 | NC_019748_1_2134632_2136218 | -
succinate dehydrogenase (menaquinol 7:0 proton) | Fumarate [cytosol] + mql7 [extracellular space] ⇌ Succinate [cytosol] + Menaquinone 7 [extracellular space] | several | 1.3.5.1 | NC_019748_1_1570805_1570092 and NC_019748_1_2134632_2136218 | -
succinate dehydrogenase (methylmenaquinol 7: 0proton) | Fumarate [cytosol] + methymenaquinol 7 [extracellular space] → Succinate [cytosol] + methylmenaquinone 7 [extracellular space] | several | 1.3.5.1 | NC_019748_1_1570805_1570092 and NC_019748_1_2134632_2136218 | -
quinone reductase | H+ + NADH + 2-Demethylmenaquinone 8 → NAD + 2-Demethylmenaquinol 8 | cytosol | 1.6.5.2 | - | -

Genes: NC_019748_1_490969_489305, NC_019748_1_492026_491097, NC_019748_1_1359953_1361935, NC_019748_1_2113898_2115049, NC_019748_1_3245483_3243987, NC_019748_1_378154_379506, NC_019748_1_3796921_3798063, NC_019748_1_4740778_4739333, NC_019748_1_965586_964648, NC_019748_1_1570805_1570092, NC_019748_1_2134632_2136218